AGORA2 Escherichia coli SCI 07: Transport, periplasmatic (part 6 of 6)
Organism: Escherichia coli SCI 07
1124 reactions.

948. Glucuronate transport in via proton symport SCH 57871 Glucuronide, periplasmatic (SCH_57871_GLCt2pp)
   H+ [periplasm] + SCH 57871 Glucuronide [periplasm] → H+ [cytosol] + SCH 57871 Glucuronide [cytosol]

949. beta-glucuronidase reaction product export SCH 57871, periplasmatic (SCH_57871tepp)
   SCH 57871 [cytosol] → SCH 57871 [periplasm]

950. SCH 57871 diffusion extracellular to periplasm (SCH_57871tex)
   SCH 57871 [extracellular space] ⇌ SCH 57871 [periplasm]

951. selenite diffusion extracellular to periplasm (SELNItex)
   selenite [extracellular space] ⇌ selenite [periplasm]

952. selenate diffusion extracellular to periplasm (SELtex)
   selenate [extracellular space] ⇌ selenate [periplasm]

953. D-serine diffusion extracellular to periplasm (SER_Dtex)
   D-serine [extracellular space] ⇌ D-serine [periplasm]

954. d_Serine transport via proton symport, periplasmatic (DSERt2rpp)
   H+ [periplasm] + D-serine [periplasm] ⇌ H+ [cytosol] + D-serine [cytosol]

955. L-serine diffusion extracellular to periplasm (SER_Ltex)
   L-serine [extracellular space] ⇌ L-serine [periplasm]

956. Major Facilitator (Mfs) Tcdb:2.A.18.8.1, periplasmatic (r2471pp)
   H+ [periplasm] + L-serine [periplasm] → H+ [cytosol] + L-serine [cytosol]

957. Major Facilitator (Mfs) Tcdb:2.A.1.44.1, periplasmatic (r2526pp)
   L-serine [periplasm] ⇌ L-serine [cytosol]

958. Nw 1689 Acyl Glucuronide diffusion extracellular to periplasm (SFND_1689_GLCtex)
   Nw 1689 Acyl Glucuronide [extracellular space] ⇌ Nw 1689 Acyl Glucuronide [periplasm]

959. Glucuronate transport in via proton symport Nw 1689 Acyl Glucuronide, periplasmatic (SFND_1689_GLCt2pp)
   H+ [periplasm] + Nw 1689 Acyl Glucuronide [periplasm] → H+ [cytosol] + Nw 1689 Acyl Glucuronide [cytosol]

960. beta-glucuronidase reaction product export Nw 1689 (N-Dealkylated Safinamide), periplasmatic (SFND_1689tepp)
   Nw 1689 (N-Dealkylated Safinamide) [cytosol] → Nw 1689 (N-Dealkylated Safinamide) [periplasm]

961. Nw 1689 (N-Dealkylated Safinamide) diffusion extracellular to periplasm (SFND_1689tex)
   Nw 1689 (N-Dealkylated Safinamide) [extracellular space] ⇌ Nw 1689 (N-Dealkylated Safinamide) [periplasm]

962. Sulfathiazole Glucuronide diffusion extracellular to periplasm (SFTZ_GLCtex)
   Sulfathiazole Glucuronide [extracellular space] ⇌ Sulfathiazole Glucuronide [periplasm]

963. Glucuronate transport in via proton symport Sulfathiazole Glucuronide, periplasmatic (SFTZ_GLCt2pp)
   H+ [periplasm] + Sulfathiazole Glucuronide [periplasm] → H+ [cytosol] + Sulfathiazole Glucuronide [cytosol]

964. beta-glucuronidase reaction product export Sulfathiazole, periplasmatic (SFTZtepp)
   Sulfathiazole [cytosol] → Sulfathiazole [periplasm]

965. Sulfathiazole diffusion extracellular to periplasm (SFTZtex)
   Sulfathiazole [extracellular space] ⇌ Sulfathiazole [periplasm]

966. Siroheme diffusion extracellular to periplasm (SHEMEtex)
   Siroheme [extracellular space] ⇌ Siroheme [periplasm]

967. Siroheme transport via ABC system, periplasmatic (SHEMEabcpp)
   ATP [cytosol] + H2O [cytosol] + Siroheme [periplasm] → ADP [cytosol] + H+ [cytosol] + phosphate [cytosol] + Siroheme [cytosol]

968. simvastatin-acyl-glucuronide diffusion extracellular to periplasm (SIMVGLUCtex)
   simvastatin-acyl-glucuronide [extracellular space] ⇌ simvastatin-acyl-glucuronide [periplasm]

969. Glucuronate transport in via proton symport simvastatin-acyl-glucuronide, periplasmatic (SIMVGLUCt2pp)
   H+ [periplasm] + simvastatin-acyl-glucuronide [periplasm] → H+ [cytosol] + simvastatin-acyl-glucuronide [cytosol]

970. 2-Sulfamoylacetylphenol Glucuronide diffusion extracellular to periplasm (SMAP_GLCtex)
   2-Sulfamoylacetylphenol Glucuronide [extracellular space] ⇌ 2-Sulfamoylacetylphenol Glucuronide [periplasm]

971. Glucuronate transport in via proton symport 2-Sulfamoylacetylphenol Glucuronide, periplasmatic (SMAP_GLCt2pp)
   H+ [periplasm] + 2-Sulfamoylacetylphenol Glucuronide [periplasm] → H+ [cytosol] + 2-Sulfamoylacetylphenol Glucuronide [cytosol]

972. beta-glucuronidase reaction product export 2-Sulfamoylacetylphenol, periplasmatic (SMAPtepp)
   2-Sulfamoylacetylphenol [cytosol] → 2-Sulfamoylacetylphenol [periplasm]

973. 2-Sulfamoylacetylphenol diffusion extracellular to periplasm (SMAPtex)
   2-Sulfamoylacetylphenol [extracellular space] ⇌ 2-Sulfamoylacetylphenol [periplasm]

974. beta-glucuronidase reaction product export simvastatin dihydroxy acid form, periplasmatic (SMVACIDtepp)
   simvastatin dihydroxy acid form [cytosol] → simvastatin dihydroxy acid form [periplasm]

975. simvastatin dihydroxy acid form diffusion extracellular to periplasm (SMVACIDtex)
   simvastatin dihydroxy acid form [extracellular space] ⇌ simvastatin dihydroxy acid form [periplasm]

976. SN38 glucuronide diffusion extracellular to periplasm (SN38Gtex)
   SN38 glucuronide [extracellular space] ⇌ SN38 glucuronide [periplasm]

977. Glucuronate transport in via proton symport SN38 glucuronide, periplasmatic (SN38Gt2pp)
   H+ [periplasm] + SN38 glucuronide [periplasm] → H+ [cytosol] + SN38 glucuronide [cytosol]

978. beta-glucuronidase reaction product export SN-38 (active metabolite of irinotecan), periplasmatic (SN38tepp)
   SN-38 [cytosol] → SN-38 [periplasm]

979. SN-38 diffusion extracellular to periplasm (SN38tex)
   SN-38 [extracellular space] ⇌ SN-38 [periplasm]

980. sulfate diffusion extracellular to periplasm (SO4tex)
   sulfate [extracellular space] ⇌ sulfate [periplasm]

981. sulfate transport in via proton symport, periplasmatic (SO4t2pp)
   H+ [periplasm] + sulfate [periplasm] ⇌ H+ [cytosol] + sulfate [cytosol]

982. sulfate transport via ABC system, periplasmatic (SULabcpp), EC 3.6.3.25
   ATP [cytosol] + H2O [cytosol] + sulfate [periplasm] → ADP [cytosol] + H+ [cytosol] + phosphate [cytosol] + sulfate [cytosol]

983. Spermidine diffusion extracellular to periplasm (SPMDtex)
   Spermidine [extracellular space] ⇌ Spermidine [periplasm]

984. spermidine transport via ABC system, periplasmatic (SPMDabcpp), EC 3.6.3.31
   ATP [cytosol] + H2O [cytosol] + Spermidine [periplasm] → ADP [cytosol] + H+ [cytosol] + phosphate [cytosol] + Spermidine [cytosol]

985. Sulfinpyrazone Glucuronide diffusion extracellular to periplasm (SPZ_GLCtex)
   Sulfinpyrazone Glucuronide [extracellular space] ⇌ Sulfinpyrazone Glucuronide [periplasm]

986. Glucuronate transport in via proton symport Sulfinpyrazone Glucuronide, periplasmatic (SPZ_GLCt2pp)
   H+ [periplasm] + Sulfinpyrazone Glucuronide [periplasm] → H+ [cytosol] + Sulfinpyrazone Glucuronide [cytosol]

987. Sulfinpyrazone Sulfone Glucuronide diffusion extracellular to periplasm (SPZ_SFN_GLCtex)
   Sulfinpyrazone Sulfone Glucuronide [extracellular space] ⇌ Sulfinpyrazone Sulfone Glucuronide [periplasm]

988. Glucuronate transport in via proton symport Sulfinpyrazone Sulfone Glucuronide, periplasmatic (SPZ_SFN_GLCt2pp)
   H+ [periplasm] + Sulfinpyrazone Sulfone Glucuronide [periplasm] → H+ [cytosol] + Sulfinpyrazone Sulfone Glucuronide [cytosol]

989. beta-glucuronidase reaction product export Sulfinpyrazone Sulfone, periplasmatic (SPZ_SFNtepp)
   Sulfinpyrazone Sulfone [cytosol] → Sulfinpyrazone Sulfone [periplasm]

990. Sulfinpyrazone Sulfone diffusion extracellular to periplasm (SPZ_SFNtex)
   Sulfinpyrazone Sulfone [extracellular space] ⇌ Sulfinpyrazone Sulfone [periplasm]

991. beta-glucuronidase reaction product export Sulfinpyrazone, periplasmatic (SPZtepp)
   Sulfinpyrazone [cytosol] → Sulfinpyrazone [periplasm]

992. Sulfinpyrazone diffusion extracellular to periplasm (SPZtex)
   Sulfinpyrazone [extracellular space] ⇌ Sulfinpyrazone [periplasm]

993. Sitagliptin M3 (Ether Glucuronide Conjugate Of A Hydroxylated Derivative) diffusion extracellular to periplasm (STG_M3tex)
   Sitagliptin M3 (Ether Glucuronide Conjugate Of A Hydroxylated Derivative) [extracellular space] ⇌ Sitagliptin M3 (Ether Glucuronide Conjugate Of A Hydroxylated Derivative) [periplasm]

994. Glucuronate transport in via proton symport Sitagliptin M3 (Ether Glucuronide Conjugate Of A Hydroxylated Derivative), periplasm... <Preview truncated at 128 characters> (STG_M3t2pp)
   H+ [periplasm] + Sitagliptin M3 (Ether Glucuronide Conjugate Of A Hydroxylated Derivative) [periplasm] → H+ [cytosol] + Sitagliptin M3 (Ether Glucuronide Conjugate Of A Hydroxylated Derivative) [cytosol]

995. Sitagliptin M4 (N-Carbomyl Glucuronide Conjugate) diffusion extracellular to periplasm (STG_M4tex)
   Sitagliptin M4 (N-Carbomyl Glucuronide Conjugate) [extracellular space] ⇌ Sitagliptin M4 (N-Carbomyl Glucuronide Conjugate) [periplasm]

996. Glucuronate transport in via proton symport Sitagliptin M4 (N-Carbomyl Glucuronide Conjugate), periplasmatic (STG_M4t2pp)
   H+ [periplasm] + Sitagliptin M4 (N-Carbomyl Glucuronide Conjugate) [periplasm] → H+ [cytosol] + Sitagliptin M4 (N-Carbomyl Glucuronide Conjugate) [cytosol]

997. beta-glucuronidase reaction product export Sitagliptin, periplasmatic (STGtepp)
   Sitagliptin [cytosol] → Sitagliptin [periplasm]

998. Sitagliptin diffusion extracellular to periplasm (STGtex)
   Sitagliptin [extracellular space] ⇌ Sitagliptin [periplasm]

999. Sucrose diffusion extracellular to periplasm (SUCRtex)
   Sucrose [extracellular space] ⇌ Sucrose [periplasm]

1000. sucrose transport via PEP:Pyr PTS, periplasmatic (SUCptspp)
   Phosphoenolpyruvate [cytosol] + Sucrose [periplasm] → Pyruvate [cytosol] + Sucrose 6-phosphate [cytosol]

1001. sulfoacetate diffusion extracellular to periplasm (SULFACtex)
   sulfoacetate [extracellular space] ⇌ sulfoacetate [periplasm]

1002. sulfoacetate transport via ABC system, periplasmatic (SULFACabcpp)
   ATP [cytosol] + H2O [cytosol] + sulfoacetate [periplasm] → ADP [cytosol] + H+ [cytosol] + phosphate [cytosol] + sulfoacetate [cytosol]

1003. S-4-Hydroxywarfarin Glucuronate diffusion extracellular to periplasm (S_4OH_WARF_GLCtex)
   S-4-Hydroxywarfarin Glucuronate [extracellular space] ⇌ S-4-Hydroxywarfarin Glucuronate [periplasm]

1004. Glucuronate transport in via proton symport S-4-Hydroxywarfarin Glucuronate, periplasmatic (S_4OH_WARF_GLCt2pp)
   S-4-Hydroxywarfarin Glucuronate [periplasm] + H+ [periplasm] → S-4-Hydroxywarfarin Glucuronate [cytosol] + H+ [cytosol]

1005. beta-glucuronidase reaction product export S-4-Hydroxywarfarin, periplasmatic (S_4OH_WARFtepp)
   S-4-Hydroxywarfarin [cytosol] → S-4-Hydroxywarfarin [periplasm]

1006. S-4-Hydroxywarfarin diffusion extracellular to periplasm (S_4OH_WARFtex)
   S-4-Hydroxywarfarin [extracellular space] ⇌ S-4-Hydroxywarfarin [periplasm]

1007. S-6-Hydroxywarfarin Glucuronate diffusion extracellular to periplasm (S_6OH_WARF_GLCtex)
   S-6-Hydroxywarfarin Glucuronate [extracellular space] ⇌ S-6-Hydroxywarfarin Glucuronate [periplasm]

1008. Glucuronate transport in via proton symport S-6-Hydroxywarfarin Glucuronate, periplasmatic (S_6OH_WARF_GLCt2pp)
   S-6-Hydroxywarfarin Glucuronate [periplasm] + H+ [periplasm] → S-6-Hydroxywarfarin Glucuronate [cytosol] + H+ [cytosol]

1009. beta-glucuronidase reaction product export S-6-Hydroxywarfarin, periplasmatic (S_6OH_WARFtepp)
   S-6-Hydroxywarfarin [cytosol] → S-6-Hydroxywarfarin [periplasm]

1010. S-6-Hydroxywarfarin diffusion extracellular to periplasm (S_6OH_WARFtex)
   S-6-Hydroxywarfarin [extracellular space] ⇌ S-6-Hydroxywarfarin [periplasm]

1011. D-Tagaturonate diffusion extracellular to periplasm (TAGURtex)
   D-Tagaturonate [extracellular space] ⇌ D-Tagaturonate [periplasm]

1012. D-Tagaturonate transport via ABC system, periplasmatic (TAGURabcpp)
   ATP [cytosol] + H2O [cytosol] + D-Tagaturonate [periplasm] → ADP [cytosol] + H+ [cytosol] + phosphate [cytosol] + D-Tagaturonate [cytosol]

1013. N-(2-Methyl-3-Chlorophenyl)-Anthranilic Acid diffusion extracellular to periplasm (TATtex)
   N-(2-Methyl-3-Chlorophenyl)-Anthranilic Acid [extracellular space] ⇌ N-(2-Methyl-3-Chlorophenyl)-Anthranilic Acid [periplasm]

1014. Glucuronate transport in via proton symport N-(2-Methyl-3-Chlorophenyl)-Anthranilic Acid, periplasmatic (TATt2pp)
   H+ [periplasm] + N-(2-Methyl-3-Chlorophenyl)-Anthranilic Acid [periplasm] → H+ [cytosol] + N-(2-Methyl-3-Chlorophenyl)-Anthranilic Acid [cytosol]

1015. Taurine diffusion extracellular to periplasm (TAURtex)
   Taurine [extracellular space] ⇌ Taurine [periplasm]

1016. taurine transport via ABC system, periplasmatic (TAURabcpp), EC 3.6.3.36
   ATP [cytosol] + H2O [cytosol] + Taurine [periplasm] → ADP [cytosol] + H+ [cytosol] + phosphate [cytosol] + Taurine [cytosol]

1017. Troglitazone Glucuronide diffusion extracellular to periplasm (TGZ_GLCtex)
   Troglitazone Glucuronide [extracellular space] ⇌ Troglitazone Glucuronide [periplasm]

1018. Glucuronate transport in via proton symport Troglitazone Glucuronide, periplasmatic (TGZ_GLCt2pp)
   H+ [periplasm] + Troglitazone Glucuronide [periplasm] → H+ [cytosol] + Troglitazone Glucuronide [cytosol]

1019. beta-glucuronidase reaction product export Troglitazone, periplasmatic (TGZtepp)
   Troglitazone [cytosol] → Troglitazone [periplasm]

1020. Troglitazone diffusion extracellular to periplasm (TGZtex)
   Troglitazone [extracellular space] ⇌ Troglitazone [periplasm]

1021. Tetrahydrofolate secretion, periplasmatic (THFtepp)
   5,6,7,8-Tetrahydrofolate [cytosol] → 5,6,7,8-Tetrahydrofolate [periplasm]

1022. 5,6,7,8-Tetrahydrofolate diffusion extracellular to periplasm (THFtex)
   5,6,7,8-Tetrahydrofolate [extracellular space] ⇌ 5,6,7,8-Tetrahydrofolate [periplasm]

1023. Thiamin diffusion extracellular to periplasm (THMtex)
   Thiamin [extracellular space] ⇌ Thiamin [periplasm]

1024. thiamine transport via ABC system, periplasmatic (THMabcpp)
   ATP [cytosol] + H2O [cytosol] + Thiamin [periplasm] → ADP [cytosol] + H+ [cytosol] + phosphate [cytosol] + Thiamin [cytosol]

1025. Thiamine Transport in via Proton Antiport, periplasmatic (THMt3pp)
   H+ [cytosol] + Thiamin [periplasm] ⇌ H+ [periplasm] + Thiamin [cytosol]

1026. L-threonine diffusion extracellular to periplasm (THR_Ltex)
   L-threonine [extracellular space] ⇌ L-threonine [periplasm]

1027. L-threonine reversible transport via proton symport, periplasmatic (THRt2rpp)
   H+ [periplasm] + L-threonine [periplasm] ⇌ H+ [cytosol] + L-threonine [cytosol]

1028. beta-glucuronidase reaction product export thiomethyl-sulphoxide-conjugate-acetaminophen, periplasmatic (THSACMPtepp)
   thiomethyl-sulphoxide-conjugate-acetaminophen [cytosol] → thiomethyl-sulphoxide-conjugate-acetaminophen [periplasm]

1029. thiomethyl-sulphoxide-conjugate-acetaminophen diffusion extracellular to periplasm (THSACMPtex)
   thiomethyl-sulphoxide-conjugate-acetaminophen [extracellular space] ⇌ thiomethyl-sulphoxide-conjugate-acetaminophen [periplasm]

1030. Thymidine diffusion extracellular to periplasm (THYMDtex)
   Thymidine [extracellular space] ⇌ Thymidine [periplasm]

1031. Thymidine Transport in via Proton Symport Reversible, periplasmatic (THMDt2rpp)
   H+ [periplasm] + Thymidine [periplasm] ⇌ H+ [cytosol] + Thymidine [cytosol]

1032. beta-glucuronidase reaction product export Tolfenamic Acid 1A, periplasmatic (TLF_A_1Atepp)
   Tolfenamic Acid 1A [cytosol] → Tolfenamic Acid 1A [periplasm]

1033. Tolfenamic Acid 1A diffusion extracellular to periplasm (TLF_A_1Atex)
   Tolfenamic Acid 1A [extracellular space] ⇌ Tolfenamic Acid 1A [periplasm]

1034. beta-glucuronidase reaction product export Tolfenamic Acid 1B, periplasmatic (TLF_A_1Btepp)
   Tolfenamic Acid 1B [cytosol] → Tolfenamic Acid 1B [periplasm]

1035. Tolfenamic Acid 1B diffusion extracellular to periplasm (TLF_A_1Btex)
   Tolfenamic Acid 1B [extracellular space] ⇌ Tolfenamic Acid 1B [periplasm]

1036. beta-glucuronidase reaction product export Tolfenamic Acid 1X, periplasmatic (TLF_A_1Xtepp)
   Tolfenamic Acid 1X [cytosol] → Tolfenamic Acid 1X [periplasm]

1037. Tolfenamic Acid 1X diffusion extracellular to periplasm (TLF_A_1Xtex)
   Tolfenamic Acid 1X [extracellular space] ⇌ Tolfenamic Acid 1X [periplasm]

1038. beta-glucuronidase reaction product export Tolfenamic Acid 2A, periplasmatic (TLF_A_2Atepp)
   Tolfenamic Acid 2A [cytosol] → Tolfenamic Acid 2A [periplasm]

1039. Tolfenamic Acid 2A diffusion extracellular to periplasm (TLF_A_2Atex)
   Tolfenamic Acid 2A [extracellular space] ⇌ Tolfenamic Acid 2A [periplasm]

1040. beta-glucuronidase reaction product export Tolfenamic Acid 2, periplasmatic (TLF_A_2tepp)
   Tolfenamic Acid 2 [cytosol] → Tolfenamic Acid 2 [periplasm]

1041. Tolfenamic Acid 2 diffusion extracellular to periplasm (TLF_A_2tex)
   Tolfenamic Acid 2 [extracellular space] ⇌ Tolfenamic Acid 2 [periplasm]

1042. beta-glucuronidase reaction product export Tolfenamic Acid 3, periplasmatic (TLF_A_3tepp)
   Tolfenamic Acid 3 [cytosol] → Tolfenamic Acid 3 [periplasm]

1043. Tolfenamic Acid 3 diffusion extracellular to periplasm (TLF_A_3tex)
   Tolfenamic Acid 3 [extracellular space] ⇌ Tolfenamic Acid 3 [periplasm]

1044. beta-glucuronidase reaction product export Tolfenamic Acid 4, periplasmatic (TLF_A_4tepp)
   Tolfenamic Acid 4 [cytosol] → Tolfenamic Acid 4 [periplasm]

1045. Tolfenamic Acid 4 diffusion extracellular to periplasm (TLF_A_4tex)
   Tolfenamic Acid 4 [extracellular space] ⇌ Tolfenamic Acid 4 [periplasm]

1046. N-(2-Hydroxymethyl-3-Chlorophenyl)-Anthranilic Acid  diffusion extracellular to periplasm (TLF_A_M1tex)
   N-(2-Hydroxymethyl-3-Chlorophenyl)-Anthranilic Acid [extracellular space] ⇌ N-(2-Hydroxymethyl-3-Chlorophenyl)-Anthranilic Acid [periplasm]

1047. Glucuronate transport in via proton symport N-(2-Hydroxymethyl-3-Chlorophenyl)-Anthranilic Acid, periplasmatic (TLF_A_M1t2pp)
   H+ [periplasm] + N-(2-Hydroxymethyl-3-Chlorophenyl)-Anthranilic Acid [periplasm] → H+ [cytosol] + N-(2-Hydroxymethyl-3-Chlorophenyl)-Anthranilic Acid [cytosol]

1048. N-(2-Hydroxymethyl-3-Chloro-4-Hydroxyphenyl)-Anthranilic Acid  diffusion extracellular to periplasm (TLF_A_M2tex)
   N-(2-Hydroxymethyl-3-Chloro-4-Hydroxyphenyl)-Anthranilic Acid [extracellular space] ⇌ N-(2-Hydroxymethyl-3-Chloro-4-Hydroxyphenyl)-Anthranilic Acid [periplasm]

1049. Glucuronate transport in via proton symport N-(2-Hydroxymethyl-3-Chloro-4-Hydroxyphenyl)-Anthranilic Acid, periplasmatic (TLF_A_M2t2pp)
   H+ [periplasm] + N-(2-Hydroxymethyl-3-Chloro-4-Hydroxyphenyl)-Anthranilic Acid [periplasm] → H+ [cytosol] + N-(2-Hydroxymethyl-3-Chloro-4-Hydroxyphenyl)-Anthranilic Acid [cytosol]

1050. N-(2-Formyl-3-Chlorophenyl) Anthranilic Acid  diffusion extracellular to periplasm (TLF_A_M3tex)
   N-(2-Formyl-3-Chlorophenyl) Anthranilic Acid [extracellular space] ⇌ N-(2-Formyl-3-Chlorophenyl) Anthranilic Acid [periplasm]

1051. Glucuronate transport in via proton symport N-(2-Formyl-3-Chlorophenyl) Anthranilic Acid, periplasmatic (TLF_A_M3t2pp)
   H+ [periplasm] + N-(2-Formyl-3-Chlorophenyl) Anthranilic Acid [periplasm] → H+ [cytosol] + N-(2-Formyl-3-Chlorophenyl) Anthranilic Acid [cytosol]

1052. Tolfenamic Acid M4A diffusion extracellular to periplasm (TLF_A_M4Atex)
   Tolfenamic Acid M4A [extracellular space] ⇌ Tolfenamic Acid M4A [periplasm]

1053. Glucuronate transport in via proton symport Tolfenamic Acid M4A, periplasmatic (TLF_A_M4At2pp)
   H+ [periplasm] + Tolfenamic Acid M4A [periplasm] → H+ [cytosol] + Tolfenamic Acid M4A [cytosol]

1054. N-(2-Methyl-3- Chloro-4-Hydroxyphenyl)-Anthranilic Acid  diffusion extracellular to periplasm (TLF_A_M4tex)
   N-(2-Methyl-3- Chloro-4-Hydroxyphenyl)-Anthranilic Acid [extracellular space] ⇌ N-(2-Methyl-3- Chloro-4-Hydroxyphenyl)-Anthranilic Acid [periplasm]

1055. Glucuronate transport in via proton symport N-(2-Methyl-3- Chloro-4-Hydroxyphenyl)-Anthranilic Acid, periplasmatic (TLF_A_M4t2pp)
   H+ [periplasm] + N-(2-Methyl-3- Chloro-4-Hydroxyphenyl)-Anthranilic Acid [periplasm] → H+ [cytosol] + N-(2-Methyl-3- Chloro-4-Hydroxyphenyl)-Anthranilic Acid [cytosol]

1056. Tolfenamic Acid M5A diffusion extracellular to periplasm (TLF_A_M5Atex)
   Tolfenamic Acid M5A [extracellular space] ⇌ Tolfenamic Acid M5A [periplasm]

1057. Glucuronate transport in via proton symport Tolfenamic Acid M5A, periplasmatic (TLF_A_M5At2pp)
   H+ [periplasm] + Tolfenamic Acid M5A [periplasm] → H+ [cytosol] + Tolfenamic Acid M5A [cytosol]

1058. Tolfenamic Acid M5B diffusion extracellular to periplasm (TLF_A_M5Btex)
   Tolfenamic Acid M5B [extracellular space] ⇌ Tolfenamic Acid M5B [periplasm]

1059. Glucuronate transport in via proton symport Tolfenamic Acid M5B, periplasmatic (TLF_A_M5Bt2pp)
   H+ [periplasm] + Tolfenamic Acid M5B [periplasm] → H+ [cytosol] + Tolfenamic Acid M5B [cytosol]

1060. N-(2-Methyl-3-Chloro-5-Hydroxyphenyl)-Anthranilic Acid  diffusion extracellular to periplasm (TLF_A_M5tex)
   N-(2-Methyl-3-Chloro-5-Hydroxyphenyl)-Anthranilic Acid [extracellular space] ⇌ N-(2-Methyl-3-Chloro-5-Hydroxyphenyl)-Anthranilic Acid [periplasm]

1061. Glucuronate transport in via proton symport N-(2-Methyl-3-Chloro-5-Hydroxyphenyl)-Anthranilic Acid, periplasmatic (TLF_A_M5t2pp)
   H+ [periplasm] + N-(2-Methyl-3-Chloro-5-Hydroxyphenyl)-Anthranilic Acid [periplasm] → H+ [cytosol] + N-(2-Methyl-3-Chloro-5-Hydroxyphenyl)-Anthranilic Acid [cytosol]

1062. beta-glucuronidase reaction product export N-(2-Methyl-3-Chloro-5-Hydroxyphenyl)-Anthranilic Acid, periplasmatic (TLF_A_M5tepp)
   N-(2-Methyl-3-Chloro-5-Hydroxyphenyl)-Anthranilic Acid [cytosol] → N-(2-Methyl-3-Chloro-5-Hydroxyphenyl)-Anthranilic Acid [periplasm]

1063. N-(2-Carboxy-3-Chlorophenyl)-Anthranilic Acid  diffusion extracellular to periplasm (TLF_A_M6tex)
   N-(2-Carboxy-3-Chlorophenyl)-Anthranilic Acid [extracellular space] ⇌ N-(2-Carboxy-3-Chlorophenyl)-Anthranilic Acid [periplasm]

1064. Glucuronate transport in via proton symport N-(2-Carboxy-3-Chlorophenyl)-Anthranilic Acid, periplasmatic (TLF_A_M6t2pp)
   H+ [periplasm] + N-(2-Carboxy-3-Chlorophenyl)-Anthranilic Acid [periplasm] → H+ [cytosol] + N-(2-Carboxy-3-Chlorophenyl)-Anthranilic Acid [cytosol]

1065. N-(2-Methyl-3-Chloro-4-Metoxyphenyl)-Anthranilic Acid  diffusion extracellular to periplasm (TLF_A_M9tex)
   N-(2-Methyl-3-Chloro-4-Metoxyphenyl)-Anthranilic Acid [extracellular space] ⇌ N-(2-Methyl-3-Chloro-4-Metoxyphenyl)-Anthranilic Acid [periplasm]

1066. Glucuronate transport in via proton symport N-(2-Methyl-3-Chloro-4-Metoxyphenyl)-Anthranilic Acid, periplasmatic (TLF_A_M9t2pp)
   H+ [periplasm] + N-(2-Methyl-3-Chloro-4-Metoxyphenyl)-Anthranilic Acid [periplasm] → H+ [cytosol] + N-(2-Methyl-3-Chloro-4-Metoxyphenyl)-Anthranilic Acid [cytosol]

1067. beta-glucuronidase reaction product export Tolfenamic Acid, periplasmatic (TLF_Atepp)
   Tolfenamic Acid [cytosol] → Tolfenamic Acid [periplasm]

1068. Tolfenamic Acid diffusion extracellular to periplasm (TLF_Atex)
   Tolfenamic Acid [extracellular space] ⇌ Tolfenamic Acid [periplasm]

1069. Telmisartan Glucuronide diffusion extracellular to periplasm (TLMS_GLCtex)
   Telmisartan Glucuronide [extracellular space] ⇌ Telmisartan Glucuronide [periplasm]

1070. Glucuronate transport in via proton symport Telmisartan Glucuronide, periplasmatic (TLMS_GLCt2pp)
   H+ [periplasm] + Telmisartan Glucuronide [periplasm] → H+ [cytosol] + Telmisartan Glucuronide [cytosol]

1071. beta-glucuronidase reaction product export Telmisartan, periplasmatic (TLMStepp)
   Telmisartan [cytosol] → Telmisartan [periplasm]

1072. Telmisartan diffusion extracellular to periplasm (TLMStex)
   Telmisartan [extracellular space] ⇌ Telmisartan [periplasm]

1073. beta-glucuronidase reaction product export thiomethyl-conjugate-acetaminophen, periplasmatic (TMACMPtepp)
   thiomethyl-conjugate-acetaminophen [cytosol] → thiomethyl-conjugate-acetaminophen [periplasm]

1074. thiomethyl-conjugate-acetaminophen diffusion extracellular to periplasm (TMACMPtex)
   thiomethyl-conjugate-acetaminophen [extracellular space] ⇌ thiomethyl-conjugate-acetaminophen [periplasm]

1075. Trimethylamine N-oxide diffusion extracellular to periplasm (TMAOtex)
   Trimethylamine N-oxide [extracellular space] ⇌ Trimethylamine N-oxide [periplasm]

1076. trimethylamine diffusion extracellular to periplasm (TMAtex)
   trimethylamine [extracellular space] ⇌ trimethylamine [periplasm]

1077. Tolcapone N-Acetyl Amino Glucuronide diffusion extracellular to periplasm (TOLCP_AC_GLCtex)
   Tolcapone N-Acetyl Amino Glucuronide [extracellular space] ⇌ Tolcapone N-Acetyl Amino Glucuronide [periplasm]

1078. Glucuronate transport in via proton symport Tolcapone N-Acetyl Amino Glucuronide, periplasmatic (TOLCP_AC_GLCt2pp)
   H+ [periplasm] + Tolcapone N-Acetyl Amino Glucuronide [periplasm] → H+ [cytosol] + Tolcapone N-Acetyl Amino Glucuronide [cytosol]

1079. beta-glucuronidase reaction product export Tolcapone N-Acetyl Amino Metabolite, periplasmatic (TOLCP_ACtepp)
   Tolcapone N-Acetyl Amino Metabolite [cytosol] → Tolcapone N-Acetyl Amino Metabolite [periplasm]

1080. Tolcapone N-Acetyl Amino Metabolite diffusion extracellular to periplasm (TOLCP_ACtex)
   Tolcapone N-Acetyl Amino Metabolite [extracellular space] ⇌ Tolcapone N-Acetyl Amino Metabolite [periplasm]

1081. Tolcapone Amine Glucuronide diffusion extracellular to periplasm (TOLCP_AM_GLCtex)
   Tolcapone Amine Glucuronide [extracellular space] ⇌ Tolcapone Amine Glucuronide [periplasm]

1082. Glucuronate transport in via proton symport Tolcapone Amine Glucuronide, periplasmatic (TOLCP_AM_GLCt2pp)
   H+ [periplasm] + Tolcapone Amine Glucuronide [periplasm] → H+ [cytosol] + Tolcapone Amine Glucuronide [cytosol]

1083. beta-glucuronidase reaction product export Tolcapone Amine Derivative, periplasmatic (TOLCP_AMtepp)
   Tolcapone Amine Derivative [cytosol] → Tolcapone Amine Derivative [periplasm]

1084. Tolcapone Amine Derivative diffusion extracellular to periplasm (TOLCP_AMtex)
   Tolcapone Amine Derivative [extracellular space] ⇌ Tolcapone Amine Derivative [periplasm]

1085. Tolcapone 3-Beta-D-Glucuronide diffusion extracellular to periplasm (TOLCP_GLCtex)
   Tolcapone 3-Beta-D-Glucuronide [extracellular space] ⇌ Tolcapone 3-Beta-D-Glucuronide [periplasm]

1086. Glucuronate transport in via proton symport Tolcapone 3-Beta-D-Glucuronide, periplasmatic (TOLCP_GLCt2pp)
   H+ [periplasm] + Tolcapone 3-Beta-D-Glucuronide [periplasm] → H+ [cytosol] + Tolcapone 3-Beta-D-Glucuronide [cytosol]

1087. beta-glucuronidase reaction product export Tolcapone?Ñ?è, periplasmatic (TOLCPtepp)
   Tolcapone [cytosol] → Tolcapone [periplasm]

1088. Tolcapone?Ñ?è diffusion extracellular to periplasm (TOLCPtex)
   Tolcapone [extracellular space] ⇌ Tolcapone [periplasm]

1089. beta-glucuronidase reaction product export Tempol Hydroxylamine, periplasmatic (TPNOHtepp)
   Tempol Hydroxylamine [cytosol] → Tempol Hydroxylamine [periplasm]

1090. Tempol Hydroxylamine diffusion extracellular to periplasm (TPNOHtex)
   Tempol Hydroxylamine [extracellular space] ⇌ Tempol Hydroxylamine [periplasm]

1091. Tempol 1-O-Glucuronide And 4-O-Glucoside diffusion extracellular to periplasm (TPNO_1GLC_4Gtex)
   Tempol 1-O-Glucuronide And 4-O-Glucoside [extracellular space] ⇌ Tempol 1-O-Glucuronide And 4-O-Glucoside [periplasm]

1092. Glucuronate transport in via proton symport Tempol 1-O-Glucuronide And 4-O-Glucoside, periplasmatic (TPNO_1GLC_4Gt2pp)
   H+ [periplasm] + Tempol 1-O-Glucuronide And 4-O-Glucoside [periplasm] → H+ [cytosol] + Tempol 1-O-Glucuronide And 4-O-Glucoside [cytosol]

1093. Tempol 4-O-Glucuronide diffusion extracellular to periplasm (TPNO_4GLCtex)
   Tempol 4-O-Glucuronide [extracellular space] ⇌ Tempol 4-O-Glucuronide [periplasm]

1094. Glucuronate transport in via proton symport Tempol 4-O-Glucuronide, periplasmatic (TPNO_4GLCt2pp)
   H+ [periplasm] + Tempol 4-O-Glucuronide [periplasm] → H+ [cytosol] + Tempol 4-O-Glucuronide [cytosol]

1095. beta-glucuronidase reaction product export Tempol 4-O-Glucoside, periplasmatic (TPNO_4Gtepp)
   Tempol 4-O-Glucoside [cytosol] → Tempol 4-O-Glucoside [periplasm]

1096. Tempol 4-O-Glucoside diffusion extracellular to periplasm (TPNO_4Gtex)
   Tempol 4-O-Glucoside [extracellular space] ⇌ Tempol 4-O-Glucoside [periplasm]

1097. Trehalose diffusion extracellular to periplasm (TREtex)
   Trehalose [extracellular space] ⇌ Trehalose [periplasm]

1098. trehalose transport via PEP:Pyr PTS, periplasmatic (TREptspp), EC 2.7.1.69
   Phosphoenolpyruvate [cytosol] + Trehalose [periplasm] → Pyruvate [cytosol] + alpha,alpha-Trehalose 6-phosphate [cytosol]

1099. L-tryptophan diffusion extracellular to periplasm (TRP_Ltex)
   L-tryptophan [extracellular space] ⇌ L-tryptophan [periplasm]

1100. L-tryptophan reversible transport via proton symport, periplasmatic (TRPt2rpp)
   H+ [periplasm] + L-tryptophan [periplasm] ⇌ H+ [cytosol] + L-tryptophan [cytosol]

1101. thiomethyl-sulphoxide-acetaminophen-glucuronide diffusion extracellular to periplasm (TSACMGLUCtex)
   thiomethyl-sulphoxide-acetaminophen-glucuronide [extracellular space] ⇌ thiomethyl-sulphoxide-acetaminophen-glucuronide [periplasm]

1102. Glucuronate transport in via proton symport thiomethyl-sulphoxide-acetaminophen-glucuronide, periplasmatic (TSACMGLUCt2pp)
   H+ [periplasm] + thiomethyl-sulphoxide-acetaminophen-glucuronide [periplasm] → H+ [cytosol] + thiomethyl-sulphoxide-acetaminophen-glucuronide [cytosol]

1103. thiosulfate(2-) diffusion extracellular to periplasm (TSULtex)
   thiosulfate(2-) [extracellular space] ⇌ thiosulfate(2-) [periplasm]

1104. thiosulfate transport via ABC system, periplasmatic (TSULabcpp), EC 3.6.3.25
   ATP [cytosol] + H2O [cytosol] + thiosulfate(2-) [periplasm] → ADP [cytosol] + H+ [cytosol] + phosphate [cytosol] + thiosulfate(2-) [cytosol]

1105. tetradecanoate (n-C14:0) diffusion extracellular to periplasm (TTDCAtex)
   tetradecanoate (n-C14:0) [extracellular space] ⇌ tetradecanoate (n-C14:0) [periplasm]

1106. Tetradecanoate transport via proton symport, periplasmatic (TTDCAt2pp)
   H+ [periplasm] + tetradecanoate (n-C14:0) [periplasm] → H+ [cytosol] + tetradecanoate (n-C14:0) [cytosol]

1107. L-tyrosine diffusion extracellular to periplasm (TYR_Ltex)
   L-tyrosine [extracellular space] ⇌ L-tyrosine [periplasm]

1108. L-tyrosine reversible transport via proton symport, periplasmatic (TYRt2rpp)
   H+ [periplasm] + L-tyrosine [periplasm] ⇌ H+ [cytosol] + L-tyrosine [cytosol]

1109. uracil diffusion extracellular to periplasm (URAtex)
   uracil [extracellular space] ⇌ uracil [periplasm]

1110. uracil transport in via proton symport, periplasmatic (URAt2pp)
   H+ [periplasm] + uracil [periplasm] → H+ [cytosol] + uracil [cytosol]

1111. Uridine diffusion extracellular to periplasm (URItex)
   Uridine [extracellular space] ⇌ Uridine [periplasm]

1112. Uridine Transport in via Proton Symport Reversible, periplasmatic (URIt2rpp)
   H+ [periplasm] + Uridine [periplasm] ⇌ H+ [cytosol] + Uridine [cytosol]

1113. L-valine diffusion extracellular to periplasm (VAL_Ltex)
   L-valine [extracellular space] ⇌ L-valine [periplasm]

1114. L-valine transport via ABC system, periplasmatic (VALabcpp)
   ATP [cytosol] + H2O [cytosol] + L-valine [periplasm] → ADP [cytosol] + H+ [cytosol] + phosphate [cytosol] + L-valine [cytosol]

1115. L-valine reversible transport via proton symport, periplasmatic (VALt2rpp)
   H+ [periplasm] + L-valine [periplasm] ⇌ H+ [cytosol] + L-valine [cytosol]

1116. Xanthine diffusion extracellular to periplasm (XANtex)
   Xanthine [extracellular space] ⇌ Xanthine [periplasm]

1117. xanthine transport in via proton symport, periplasmatic (XANt2pp)
   H+ [periplasm] + Xanthine [periplasm] → H+ [cytosol] + Xanthine [cytosol]

1118. xanthosine diffusion extracellular to periplasm (XTSNtex)
   xanthosine [extracellular space] ⇌ xanthosine [periplasm]

1119. Xanthosine transport via proton symport (periplasm), periplasmatic (XTSNt2rpp)
   H+ [periplasm] + xanthosine [periplasm] ⇌ H+ [cytosol] + xanthosine [cytosol]

1120. aldehydo-D-xylose diffusion extracellular to periplasm (XYL_Dtex)
   aldehydo-D-xylose [extracellular space] ⇌ aldehydo-D-xylose [periplasm]

1121. D-xylose transport via ABC system, periplasmatic (XYLabcpp)
   ATP [cytosol] + H2O [cytosol] + aldehydo-D-xylose [periplasm] → ADP [cytosol] + H+ [cytosol] + phosphate [cytosol] + aldehydo-D-xylose [cytosol]

1122. D-Xylose Reversible Transport, periplasmatic (XYLtpp)
   aldehydo-D-xylose [periplasm] ⇌ aldehydo-D-xylose [cytosol]

1123. Zinc diffusion extracellular to periplasm (ZN2tex)
   Zinc [extracellular space] ⇌ Zinc [periplasm]

1124. zinc transport via ABC system, periplasmatic (ZNabcpp), EC 3.6.3.5
   ATP [cytosol] + H2O [cytosol] + Zinc [periplasm] → ADP [cytosol] + H+ [cytosol] + phosphate [cytosol] + Zinc [cytosol]